AGORA2 Escherichia coli P0304816 12: Pentose and glucuronate interconversions
Organism: Escherichia coli P0304816 12
16 reactions and 16 genes.

- D-ribulose 5-phosphate(2-) ⇌ D-Arabinose 5-phosphate in the cytosol. arabinose-5-phosphate isomerase (EC 5.3.1.13), encoded by ECP030481612_RS17585.
- D-Altronate → 2-Dehydro-3-deoxy-D-gluconate + Water in the cytosol. altronate hydrolase (EC 4.2.1.7), encoded by ECP030481612_RS16680.
- 2-Dehydro-3-deoxy-D-gluconate + ATP → 2-Dehydro-3-deoxy-D-gluconate 6-phosphate + ADP + proton in the cytosol. 2-dehydro-3-deoxygluconokinase (EC 2.7.1.178, 2.7.1.45), encoded by ECP030481612_RS19500.
- L-arabinose ⇌ L-Ribulose in the cytosol. L-arabinose isomerase (EC 5.3.1.4), encoded by ECP030481612_RS00125.
- D-glucuronate ⇌ D-Fructuronate in the cytosol. glucuronate isomerase (D-glucuronate) (EC 5.3.1.12), encoded by ECP030481612_RS16685.
- D-Mannonate + Nicotinamide adenine dinucleotide ⇌ D-Fructuronate + proton + Nicotinamide adenine dinucleotide - reduced in the cytosol. Mannonate oxidoreductase (EC 1.1.1.57), encoded by ECP030481612_RS19435 or ECP030481612_RS24050.
- D-Galacturonate ⇌ D-Tagaturonate in the cytosol. glucuronate isomerase (D-galacturonate) (EC 5.3.1.12), encoded by ECP030481612_RS16685.
- D-Altronate + Nicotinamide adenine dinucleotide ⇌ proton + Nicotinamide adenine dinucleotide - reduced + D-Tagaturonate in the cytosol. tagaturonate reductase (EC 1.1.1.58), encoded by ECP030481612_RS19295.
- 3-keto-L-gulonate-6-phosphate + proton → Carbon dioxide + L-Xylulose 5-phosphate in the cytosol. 3-keto-L-gulonate 6-phosphate decarboxylase (EC 4.1.1.85), encoded by ECP030481612_RS23120.
- L-Ribulose 5-phosphate ⇌ L-Xylulose 5-phosphate in the cytosol. L-ribulose-5-phosphate 3-epimerase (EC 5.1.3.22, 5.-.-.-), encoded by 1116188.3.3610_38.peg or 1116188.3.4535_37.peg.
- D-Mannonate → 2-Dehydro-3-deoxy-D-gluconate + Water in the cytosol. D-mannonate hydrolyase (EC 4.2.1.8), encoded by ECP030481612_RS24045.
- L-Ribulose 5-phosphate ⇌ D-xylulose 5-phosphate(2-) in the cytosol. L-ribulose-phosphate 4-epimerase (EC 5.1.3.4), encoded by ECP030481612_RS00120.
- ATP + L-xylulose ⇌ ADP + proton + L-Xylulose 1-phosphate in the cytosol. Rhamnulokinase (EC 2.7.1.5), encoded by ECP030481612_RS21610.
- aldehydo-D-xylose ⇌ D-xylulose in the cytosol. xylose isomerase (EC 5.3.1.5), encoded by ECP030481612_RS19725.
- 3-dehydro-L-gulonate + Nicotinamide adenine dinucleotide phosphate ⇌ (4R,5S)-4,5,6-trihydroxy-2,3-dioxohexanoate + proton + Nicotinamide adenine dinucleotide phosphate - reduced in the cytosol. 3-Dehydro-L-gulonate:NAD+ 2-oxidoreductase (EC 1.1.1.130), encoded by ECP030481612_RS19780.
- (4R,5S)-4,5,6-trihydroxy-2,3-dioxohexanoate + proton + Nicotinamide adenine dinucleotide - reduced → 3-dehydro-L-gulonate + Nicotinamide adenine dinucleotide in the cytosol. 2,3 dioxo-L-gulonate reductase (EC 1.1.1.-), encoded by ECP030481612_RS19780.

Genes: ECP030481612_RS19780, ECP030481612_RS17585, ECP030481612_RS16680, ECP030481612_RS00125, ECP030481612_RS19500, ECP030481612_RS16685, ECP030481612_RS23120, ECP030481612_RS19435, ECP030481612_RS24050, ECP030481612_RS24045, 1116188.3.3610_38.peg, 1116188.3.4535_37.peg, ECP030481612_RS00120, ECP030481612_RS21610, ECP030481612_RS19295, ECP030481612_RS19725